One subsystem of AGORA2 Yersinia enterocolitica subsp enterocolitica 8081, a genome-scale metabolic model of Yersinia enterocolitica subsp enterocolitica 8081, version 2.01: 11 reactions and 9 genes.

reaction | equation | compartment | EC | gene rule | PMID
Adenosine Deaminase | Adenosine + H2O + H+ => Inosine + Ammonium | cytosol | 3.5.4.4 | g.26596.CDS.2322 | -
Purine-Nucleoside Phosphorylase (Inosine) | Inosine + phosphate <=> Hypoxanthine + alpha-D-Ribose 1-phosphate | cytosol | 2.4.2.1, 2.4.2.15 | g.26596.CDS.2969 or g.26596.CDS.354 | -
Purine-Nucleoside Phosphorylase (Deoxyinosine) | Deoxyinosine + phosphate <=> 2-Deoxy-D-ribose 1-phosphate + Hypoxanthine | cytosol | 2.4.2.1, 2.4.2.4 | g.26596.CDS.2969 or g.26596.CDS.354 | -
Purine-Nucleoside Phosphorylase (Deoxyadenosine) | 2-deoxyadenosine + phosphate <=> 2-Deoxy-D-ribose 1-phosphate + Adenine | cytosol | 2.4.2.1 | g.26596.CDS.354 or g.26596.CDS.2969 | -
Purine-Nucleoside Phosphorylase (Deoxyguanosine) | Deoxyguanosine + phosphate <=> 2-Deoxy-D-ribose 1-phosphate + Guanine | cytosol | 2.4.2.1, 2.4.2.4 | g.26596.CDS.2969 or g.26596.CDS.354 | -
Guanine Deaminase | Guanine + H2O + H+ => Ammonium + Xanthine | cytosol | 3.5.4.3 | g.26596.CDS.2322 | -
xanthine phosphoribosyltransferase | 5-Phospho-alpha-D-ribose 1-diphosphate + Xanthine => Diphosphate + Xanthosine 5-phosphate | cytosol | 2.4.2.22, 2.4.2.8 | g.26596.CDS.890 or g.26596.CDS.3404 | -
Purine-Nucleoside Phosphorylase (Guanosine) | Guanosine + phosphate <=> Guanine + alpha-D-Ribose 1-phosphate | cytosol | 2.4.2.1, 2.4.2.15 | g.26596.CDS.354 or g.26596.CDS.2969 | -
adenosine hydrolase | Adenosine + H2O => Adenine + D-ribose | cytosol | 3.2.2.8 | g.26596.CDS.3618 | -
5-Nucleotidase (IMP) | H2O + IMP => Inosine + phosphate | cytosol | 3.1.3.5, 3.1.3.99 | g.26596.CDS.3708 or g.26596.CDS.3756 | -
Ureidoglycine aminohydrolase | H2O + Ureidoglycine <=> Ammonium + (-)-Ureidoglycolate | cytosol | 3.5.3.26 | g.26596.CDS.3622 | -

Genes: g.26596.CDS.2322, g.26596.CDS.3618, g.26596.CDS.3708, g.26596.CDS.3756, g.26596.CDS.354, g.26596.CDS.2969, g.26596.CDS.3622, g.26596.CDS.890, g.26596.CDS.3404

Subsystem: Purine catabolism